allOutput (diCenzo-GC/S_meliloti_pSymA_swapping): Arginine and proline metabolism
Organism: an organism or community that the file does not name
31 reactions and 34 genes.
The model file names no subsystems; reactions are grouped by the subsystem or pathway that their identifiers have in BiGG, VMH, KEGG or MetaCyc, so a group may be only a fragment of its pathway.

reaction | equation | compartment | EC | gene rule | PMID
rxn00405_c0: L-Arginine carboxy-lyase | H+ + L-Arginine => CO2 + Agmatine | cytosol | 4.1.1.19 | sma0682 or smc02983 | -
rxn00858_c0: Agmatine amidinohydrolase | H2O + Agmatine => Putrescine + Urea | cytosol | 3.5.3.11 | smc01967 or smc01802 | -
rxn05123: glutamate putrescine ligase | ATP + L-Glutamate + Putrescine <=> H+ + ADP + Phosphate + gamma-L-Glutamylputrescine | cytosol | 6.3.1.11 | smc01973 | -
rxn05124: gamma-glutamylputrescine oxidoreductase | H2O + O2 + gamma-L-Glutamylputrescine <=> H2O2 + NH3 + gamma-glutamyl-gamma-butyraldehyde | cytosol | 1.4.3.-, 1.4.3.M3 | smc01972 | -
rxn05126: gamma-glutamyl-gamma-aminobutyraldehyde dehydrogenase | H2O + NAD + gamma-glutamyl-gamma-butyraldehyde <=> 2 H+ + NADH + gamma-Glutamyl-GABA | cytosol | 1.2.1.- | smc01971 | -
rxn01637_c0: N2-Acetyl-L-ornithine:2-oxoglutarate aminotransferase | 2-Oxoglutarate + N-Acetylornithine <=> L-Glutamate + 2-Acetamido-5-oxopentanoate | cytosol | 2.6.1.11 | smc02138 or smc02413 | -
rxn00179_c0: ATP:L-glutamate 5-phosphotransferase | H+ + ATP + L-Glutamate <=> ADP + L-Glutamyl 5-phosphate | cytosol | 2.7.2.11 | smc03252 or smc03776 | -
rxn02373_c0: L-Glutamate-5-semialdehyde:NADP+ 5-oxidoreductase (phosphorylationg) | NADPH + L-Glutamyl 5-phosphate => NADP + Phosphate + L-Glutamate5-semialdehyde | cytosol | 1.2.1.41 | smc03777 | -
rxn00183_c0: L-Glutamate 5-semialdehyde:NAD+ oxidoreductase | H2O + NAD + L-Glutamate5-semialdehyde => 2 H+ + NADH + L-Glutamate | cytosol | 1.2.1.88, 1.5.1.12 | smc02181 | -
rxn00192_c0: Acetyl-CoA:L-glutamate N-acetyltransferase | Acetyl-CoA + L-Glutamate => H+ + CoA + N-Acetyl-L-glutamate | cytosol | 2.3.1.1 | smc02450 | -
rxn01636_c0: N2-Acetyl-L-ornithine:L-glutamate N-acetyltransferase | L-Glutamate + N-Acetylornithine <=> Ornithine + N-Acetyl-L-glutamate | cytosol | 2.3.1.35 | smc02450 | -
rxn00470_c0: L-Ornithine carboxy-lyase | H+ + Ornithine => CO2 + Putrescine | cytosol | 4.1.1.17 | sma0680 or sma0682 or smc02983 | -
rxn00471_c0: L-Ornithine ammonia-lyase(cyclizing) | Ornithine => H+ + L-Proline + NH3 | cytosol | 4.3.1.12 | smb21494 | -
rxn00929_c0: L-Proline:NAD+ 5-oxidoreductase | NAD + L-Proline <=> H+ + NADH + 1-Pyrroline-5-carboxylate | cytosol | 1.5.1.2 | smb20003 or smc02677 | -
rxn09188_c0: Proline dehydrogenase | L-Proline + FAD <=> 1-Pyrroline-5-carboxylate + FADH2 | cytosol | 1.5.99.8 | smc02181 | -
rxn00931_c0: L-Proline:NADP+ 5-oxidoreductase | NADP + L-Proline <=> H+ + NADPH + 1-Pyrroline-5-carboxylate | cytosol | 1.5.1.2 | smb20003 or smc02677 | -
rxn00930: L-proline:NADP+ 2-oxidoreductase | NADP + L-Proline <=> H+ + NADPH + 1-Pyrroline-2-carboxylate | cytosol | 1.5.1.1, 1.5.1.21 | smb20261 | -
rxn02071: D-Proline:oxygen oxidoreductase (deaminating) | O2 + D-Proline <=> H2O2 + 1-Pyrroline-2-carboxylate | cytosol | 1.4.3.3 | smb20267 | -
rxn01019_c0: Carbamoyl-phosphate:L-ornithine carbamoyltransferase | Carbamoylphosphate + Ornithine => 2 H+ + Phosphate + Citrulline | cytosol | 2.1.3.3 | sma0695 or smc02137 | -
rxn00469_c0: N2-Acetyl-L-ornithine amidohydrolase | H2O + N-Acetylornithine <=> Acetate + Ornithine | cytosol | 3.5.1.14, 3.5.1.16 | sma1836 | -
rxn01917_c0: ATP:N-acetyl-L-glutamate 5-phosphotransferase | H+ + ATP + N-Acetyl-L-glutamate <=> ADP + n-acetylglutamyl-phosphate | cytosol | 2.7.2.8 | smc01726 | -
rxn02465_c0: N-Acetyl-L-glutamate-5-semialdehyde:NADP+ 5-oxidoreductase | NADPH + n-acetylglutamyl-phosphate => NADP + Phosphate + 2-Acetamido-5-oxopentanoate | cytosol | 1.2.1.38 | smc01801 | -
rxn02374_c0: L-glutamate 5-semialdehyde dehydratase (spontaneous) | L-Glutamate5-semialdehyde => H+ + H2O + 1-Pyrroline-5-carboxylate | cytosol | - | none (spontaneous) | -
rxn00395_c0: L-Arginine iminohydrolase | L-Arginine + H2O => NH3 + Citrulline | cytosol | 3.5.3.6 | sma0693 or sma1670 | -
rxn01459_c0: 4-Aminobutyraldehyde:NAD+ oxidoreductase | H2O + NADP + 4-Aminobutanal => 2 H+ + NADPH + GABA | cytosol | 1.2.1.3 | sma0796 or sma0220 | -
rxn00394_c0: L-Arginine amidinohydrolase | L-Arginine + H2O => Ornithine + Urea | cytosol | 3.5.3.1 | smc03091 or sma1711 | -
rxn02360_c0: trans-4-Hydroxy-L-proline 2-epimerase | trans-4-Hydroxy-L-proline <=> cis-4-Hydroxy-D-proline | cytosol | 5.1.1.8 | smb20268 | -
rxn02946: cis-4-Hydroxy-D-proline:oxygen oxidoreductase (deaminating) | O2 + cis-4-Hydroxy-D-proline <=> H2O2 + 1-Pyrroline-4-hydroxy-2-carboxylate | cytosol | 1.4.3.3 | smb20267 | -
rxn01635_c0: 1-Pyrroline-4-hydroxy-2-carboxylate aminohydrolase (decyclizing) | H+ + H2O + 1-Pyrroline-4-hydroxy-2-carboxylate => NH3 + 2,5-Dioxopentanoate | cytosol | 3.5.4.22 | smb20259 | -
rxn01851_c0: 4-aminobutanal:NAD+ 1-oxidoreductase | H2O + NAD + 4-Aminobutanal => 2 H+ + NADH + GABA | cytosol | 1.2.1.-, 1.2.1.19, 1.2.1.3 | smc01656 or (sma0796 or sma0220) | -
rxn02359_c0: trans-4-Hydroxy-L-proline:NAD+ oxidoreductase | FAD + trans-4-Hydroxy-L-proline <=> FADH2 + 3-Hydroxy-L-1-pyrroline-5-carboxylate | cytosol | 1.5.-.- | smc02181 | -